B_fragilis (behzadk/ParaGEM): Folate Metabolism
Organism: an organism or community that the file does not name
13 reactions and 11 genes.
The model file names no subsystems; reactions are grouped by the subsystem or pathway that their identifiers have in BiGG, VMH, KEGG or MetaCyc, so a group may be only a fragment of its pathway.

1. Alkaline phosphatase  Dihydroneopterin, EC 3.1.3.1
   2-Amino-4-hydroxy-6-(erythro-1,2,3-trihydroxypropyl)dihydropteridine triphosphate + 3 H2O → Dihydroneopterin + 2 H+ + 3 Phosphate  (cytosol)
   Genes: CAH06188_1

2. Dihydrofolate reductase
   7,8-Dihydrofolate + NADP+ ⇌ NADPH + Folate  (cytosol)
   Genes: CAH09212_1

3. Formimidoyltransferase cyclodeaminase reversible, EC 4.3.1.4
   2 H+ + 5forthf c → 5,10-Methenyltetrahydrofolate + Ammonium  (cytosol)

4. Methenyltetrahydrofolate cyclohydrolase, EC 3.5.4.9
   H2O + 5,10-Methenyltetrahydrofolate ⇌ 10-Formyltetrahydrofolate + H+  (cytosol)
   Genes: CAH07950_1 or CAH08753_1 or CAH09643_1

5. Methylenetetrahydrofolate dehydrogenase (NADP), EC 1.5.1.5
   5,10-Methylenetetrahydrofolate + NADP+ ⇌ 5,10-Methenyltetrahydrofolate + NADPH  (cytosol)
   Genes: CAH08753_1

6. Tetrahydrofolate aminomethyltransferase, EC 2.1.2.10
   H2O + 5,10-Methenyltetrahydrofolate → 5-Formyltetrahydrofolate + H+  (cytosol)
   Genes: CAH07952_1

7. 5 formethyltetrahydrofolate cyclo ligase, EC 6.3.3.2
   5-Formyltetrahydrofolate + ATP → ADP + 5,10-Methenyltetrahydrofolate + Phosphate  (cytosol)
   Genes: CAH06623_1

8. 5-Formyltetrahydrofolate, EC 2.1.2.5
   5-Formyltetrahydrofolate + L-Glutamate + H+ → 5,6,7,8-Tetrahydrofolate + N-Formyl-L-glutamate  (cytosol)
   Genes: CAH09645_1

9. Formate-tetrahydrofolate ligase, EC 6.3.4.3
   ATP + Formate + 5,6,7,8-Tetrahydrofolate → 10-Formyltetrahydrofolate + ADP + Phosphate  (cytosol)
   Genes: CAH07950_1 or CAH08753_1

10. Formimidoyltransferase cyclodeaminase, EC 4.3.1.4
   L-Glutamate + 5forthf c ⇌ H+ + 5,6,7,8-Tetrahydrofolate + N-Formimidoyl-L-glutamate  (cytosol)
   Genes: CAH09645_1

11. Glycine Cleavage System, EC 2.1.2.10
   Glycine + NAD+ + 5,6,7,8-Tetrahydrofolate → CO2 + 5,10-Methylenetetrahydrofolate + NADH + Ammonium  (cytosol)
   Genes: CAH09835_1

12. 5 10 methylenetetrahydrofolatereductase  NADPH, EC 1.5.1.20
   2 H+ + 5,10-Methylenetetrahydrofolate + NADPH → 5-Methyltetrahydrofolate + NADP+  (cytosol)
   Genes: CAH09045_1 or CAH09585_1

13. Glycolaldehyde dehydrogenase, EC 1.2.1.21
   Glycolaldehyde + H2O + NAD+ → Glycolate + 2 H+ + NADH  (cytosol)

Genes: CAH06188_1, CAH09212_1, CAH06623_1, CAH07950_1, CAH08753_1, CAH09645_1, CAH09835_1, CAH09643_1, CAH09045_1, CAH09585_1, CAH07952_1